Oxidative Phosphorylation in Saccharomyces cerevisiae S288C
Subsystem of Results_151006_Anaerobic_0.25_iMM904_NADcorrected_1127_FTHFLm_Rintala_Anaerobic (tlawrence3/Tasmanian-Devil), a genome-scale metabolic model of Saccharomyces cerevisiae S288C. It holds 9 reactions and 56 genes.
The model file names no subsystems; reactions are grouped by the subsystem or pathway that their identifiers have in BiGG, VMH, KEGG or MetaCyc, so a group may be only a fragment of its pathway.

1. ATP synthase  mitochondrial (R_ATPS3m), EC 3.6.3.14
   ADP [mitochondrion] + 3 H [cytosol] + Phosphate [mitochondrion] → ATP [mitochondrion] + H2O [mitochondrion] + 2 H [mitochondrion]
   Genes: (ATP8 and ATP6 and OLI1 and ATP1 and ATP3 and ATP16 and INH1 and ATP5 and ATP17 and ATP2 and ATP7 and ATP14 and ATP18 and ATP4 and ATP15) or (ATP8 and ATP6 and OLI1 and ATP1 and ATP3 and ATP16 and INH1 and ATP5 and TIM11 and ATP17 and ATP2 and ATP7 and ATP14 and ATP18 and ATP19 and ATP4 and ATP15 and ATP20)

2. Formate  dehydrogenase  cytosolicmitochondrial (R_FDNG), EC 1.2.2.1
   Formate [cytosol] + H [cytosol] + Ubiquinone_6 [mitochondrion] → CO2 [cytosol] + Ubiquinol_6 [mitochondrion]

3. Fumarate reductase (R_FRDm), EC 1.3.5.1
   FADH2 + Fumarate → FAD + Succinate  (mitochondrion)
   Genes: OSM1

4. NADH dehydrogenase  mitochondrial (R_NADH2_u6m), EC 1.6.99.3
   H + Nicotinamide adenine dinucleotide reduced + Ubiquinone_6 → NAD+ + Ubiquinol_6  (mitochondrion)
   Genes: NDI1 or ACP1

5. Inorganic diphosphatase (R_PPAm), EC 3.6.1.1
   H2O + Diphosphate → H + 2 Phosphate  (mitochondrion)
   Genes: PPA2

6. Succinate dehydrogenase  ubiquinone 6   mitochondrial (R_SUCD3_u6m), EC 1.3.5.1
   FADH2 + Ubiquinone_6 ⇌ FAD + Ubiquinol_6  (mitochondrion)
   Genes: (SDH4 and SDH3 and SDH1 and SDH2) or (SDH3 and SDH1 and SDH2 and SHH4) or (SDH4 and SDH1 and SDH2 and SHH3) or (SDH4 and SDH9 and SDH3 and SDH2)

7. Thioredoxin reductase (NADPH) (R_TRDR), EC 1.6.4.5, 1.8.1.9
   H + Nicotinamide adenine dinucleotide phosphate reduced + Oxidized_thioredoxin → NADP+ + Reduced_thioredoxin  (cytosol)
   Genes: (TRR1 and TRR1) or TRX1 or (TRR1 and TRX2)

8. Cytochrome c oxidase  mitochondrial (R_CYOOm)
   4 Ferrocytochrome_c [mitochondrion] + 6 H [mitochondrion] + O2 [mitochondrion] → 4 Ferricytochrome_c [mitochondrion] + 2 H2O [mitochondrion] + 6 H [cytosol]
   Genes: ((COX1 and COX2 and COX3 and COX9 and COX4 and COX13 and COX6 and COX12 and COX8 and COX7 and COX5A) and CYC7) or ((COX1 and COX2 and COX3 and COX9 and COX4 and COX13 and COX6 and COX12 and COX8 and COX7 and COX5A) and CYC1) or ((COX1 and COX2 and COX3 and COX9 and COX4 and COX13 and COX6 and COX5B and COX12 and COX8 and COX7) and CYC1) or ((COX1 and COX2 and COX3 and COX9 and COX4 and COX13 and COX6 and COX5B and COX12 and COX8 and COX7) and CYC7)

9. Ubiquinol 6 cytochrome c reductase (R_CYOR_u6m)
   2 Ferricytochrome_c [mitochondrion] + 1.5 H [mitochondrion] + Ubiquinol_6 [mitochondrion] → 2 Ferrocytochrome_c [mitochondrion] + 1.5 H [cytosol] + Ubiquinone_6 [mitochondrion]
   Genes: ((COB and COR1 and QCR7 and RIP1 and QCR6 and QCR9 and QCR10 and QCR8 and CYT1 and QCR2) and CYC7) or ((COB and COR1 and QCR7 and RIP1 and QCR6 and QCR9 and QCR10 and QCR8 and CYT1 and QCR2) and CYC1)